Microbial metabolism in diverse environments - Clostridium hylemonae
KEGG pathway chyl01120
Organism: Clostridium hylemonae (Prokaryotes > Bacteria > Clostridia > Lachnoclostridium)
Projected from a reference pathway through KEGG orthologs, so not all of it need apply to this organism.
Class: Pathway map

## Pentose phosphate pathway, non-oxidative phase, fructose-6P => ribose-5P (module M00007, complete in this genome)
(1) D-Fructose 6-phosphate + D-Glyceraldehyde 3-phosphate <=> D-Erythrose 4-phosphate + D-Xylulose 5-phosphate (R01067, EC 2.2.1.1). Catalysed by transketolase: CE91St63_00380, CE91St63_00390, tkt_1 (CE91St63_01650), CE91St63_01660, CE91St63_12150, CE91St63_12160, CE91St63_12730, CE91St63_12740, CE91St63_30890, CE91St63_30900, CE91St63_30960, CE91St63_30970, CE91St63_31580, tkt_2 (CE91St63_31590), CE91St63_32750, CE91St63_32760.
(2) D-Erythrose 4-phosphate + D-Fructose 6-phosphate <=> Sedoheptulose 7-phosphate + D-Glyceraldehyde 3-phosphate. Sedoheptulose 7-phosphate + D-Glyceraldehyde 3-phosphate <=> D-Erythrose 4-phosphate + D-Fructose 6-phosphate (R08575, EC 2.2.1.2). Catalysed by transaldolase: tal1_1 (CE91St63_01640).
(3) Sedoheptulose 7-phosphate + D-Glyceraldehyde 3-phosphate <=> D-Ribose 5-phosphate + D-Xylulose 5-phosphate (R01641, EC 2.2.1.1). Catalysed by transketolase: CE91St63_00380, CE91St63_00390, tkt_1, CE91St63_01660, CE91St63_12150, CE91St63_12160, CE91St63_12730, CE91St63_12740, CE91St63_30890, CE91St63_30900, CE91St63_30960, CE91St63_30970, CE91St63_31580, tkt_2, CE91St63_32750, CE91St63_32760.
(4) D-Xylulose 5-phosphate <=> D-Ribulose 5-phosphate. D-Ribulose 5-phosphate <=> D-Xylulose 5-phosphate (R01529, EC 5.1.3.1). Catalysed by ribulose-phosphate 3-epimerase: CE91St63_27370.
(5) D-Ribulose 5-phosphate <=> D-Ribose 5-phosphate. D-Ribose 5-phosphate <=> D-Ribulose 5-phosphate (R01056, EC 5.3.1.6). Catalysed by ribose 5-phosphate isomerase B: CE91St63_31470, CE91St63_31720.

## Phosphate acetyltransferase-acetate kinase pathway, acetyl-CoA => acetate (module M00579, complete in this genome)
(1) Acetyl-CoA <=> Acetyl phosphate. Acetyl-CoA + Orthophosphate <=> CoA + Acetyl phosphate (R00230, EC 2.3.1.8). Catalysed by phosphate acetyltransferase: pta (CE91St63_16710); putative phosphotransacetylase: pduL (CE91St63_28610).
(2) Acetyl phosphate <=> Acetate. ATP + Acetate <=> ADP + Acetyl phosphate (R00315, EC 2.7.2.1). Catalysed by acetate kinase: CE91St63_16720.

## Pentose phosphate pathway (Pentose phosphate cycle) (module M00004, partly present)
(1) beta-D-Glucose 6-phosphate <=> D-Glucono-1,5-lactone 6-phosphate. beta-D-Glucose 6-phosphate + NADP+ <=> D-Glucono-1,5-lactone 6-phosphate + NADPH + H+ (R02736, EC 1.1.1.363, 1.1.1.49). Catalysed by glucose-6-phosphate 1-dehydrogenase: zwf (CE91St63_16350). Alternatively: beta-D-Glucose 6-phosphate + NAD+ <=> D-Glucono-1,5-lactone 6-phosphate + NADH + H+ (R10907, EC 1.1.1.363). Catalysed by glucose-6-phosphate 1-dehydrogenase: zwf.
(2) D-Glucono-1,5-lactone 6-phosphate <=> 6-Phospho-D-gluconate. Reaction R02035. No gene is listed for this step.
(3) 6-Phospho-D-gluconate <=> D-Ribulose 5-phosphate. 6-Phospho-D-gluconate + NADP+ <=> D-Ribulose 5-phosphate + CO2 + NADPH + H+ (R01528, EC 1.1.1.44). Catalysed by 6-phosphogluconate dehydrogenase: CE91St63_16340. Alternatively: 6-Phospho-D-gluconate + NAD+ <=> D-Ribulose 5-phosphate + CO2 + NADH + H+ (R10221, EC 1.1.1.343). Catalysed by 6-phosphogluconate dehydrogenase: CE91St63_16340.
(4) D-Ribulose 5-phosphate <=> D-Xylulose 5-phosphate. Reaction R01529 (CE91St63_27370), as in step 4 of module M00007.
(5) From the product of step 3: D-Ribulose 5-phosphate <=> D-Ribose 5-phosphate. Reaction R01056 (CE91St63_31470, CE91St63_31720), as in step 5 of module M00007.
(6) D-Ribose 5-phosphate + D-Xylulose 5-phosphate <=> Sedoheptulose 7-phosphate + D-Glyceraldehyde 3-phosphate. Reaction R01641 (CE91St63_00380, CE91St63_00390, tkt_1, CE91St63_01660, CE91St63_12150, CE91St63_12160, CE91St63_12730, CE91St63_12740, CE91St63_30890, CE91St63_30900, CE91St63_30960, CE91St63_30970, CE91St63_31580, tkt_2, CE91St63_32750, CE91St63_32760), as in step 3 of module M00007.
(7) Sedoheptulose 7-phosphate + D-Glyceraldehyde 3-phosphate <=> D-Erythrose 4-phosphate + D-Fructose 6-phosphate. Reaction R08575 (tal1_1), as in step 2 of module M00007.
(8) D-Erythrose 4-phosphate + D-Xylulose 5-phosphate <=> D-Fructose 6-phosphate + D-Glyceraldehyde 3-phosphate. Reaction R01067 (CE91St63_00380, CE91St63_00390, tkt_1, CE91St63_01660, CE91St63_12150, CE91St63_12160, CE91St63_12730, CE91St63_12740, CE91St63_30890, CE91St63_30900, CE91St63_30960, CE91St63_30970, CE91St63_31580, tkt_2, CE91St63_32750, CE91St63_32760), as in step 1 of module M00007.
(9) D-Fructose 6-phosphate <=> alpha-D-Glucose 6-phosphate. alpha-D-Glucose 6-phosphate <=> D-Fructose 6-phosphate (R13199, EC 5.3.1.9). Catalysed by glucose-6-phosphate isomerase: pgi (CE91St63_35420); glucose-6-phosphate isomerase, archaeal: CE91St63_13620.
(10) alpha-D-Glucose 6-phosphate <=> beta-D-Glucose 6-phosphate (R02739, EC 5.3.1.9). Catalysed by glucose-6-phosphate isomerase: pgi; glucose-6-phosphate isomerase, archaeal: CE91St63_13620.

## Reductive pentose phosphate cycle (Calvin cycle) (module M00165, partly present)
(1) CO2 + D-Ribulose 1,5-bisphosphate <=> 3-Phospho-D-glycerate. Reaction R00024. No gene is listed for this step.
(2) 3-Phospho-D-glycerate <=> 3-Phospho-D-glyceroyl phosphate. ATP + 3-Phospho-D-glycerate <=> ADP + 3-Phospho-D-glyceroyl phosphate (R01512, EC 2.7.2.3). Catalysed by phosphoglycerate kinase: pgk (CE91St63_16470).
(3) 3-Phospho-D-glyceroyl phosphate <=> D-Glyceraldehyde 3-phosphate. D-Glyceraldehyde 3-phosphate + Orthophosphate + NAD+ <=> 3-Phospho-D-glyceroyl phosphate + NADH + H+ (R01061, EC 1.2.1.12). Catalysed by glyceraldehyde 3-phosphate dehydrogenase (phosphorylating): gap-2 (CE91St63_16460).
(4) D-Glyceraldehyde 3-phosphate <=> Glycerone phosphate (R01015, EC 5.3.1.1). Catalysed by triosephosphate isomerase (TIM): tpiA_1 (CE91St63_11580), tpiA_2 (CE91St63_16480).
(5) D-Glyceraldehyde 3-phosphate + Glycerone phosphate <=> D-Fructose 1,6-bisphosphate. D-Fructose 1,6-bisphosphate <=> Glycerone phosphate + D-Glyceraldehyde 3-phosphate (R01068, EC 4.1.2.13). Catalysed by fructose-bisphosphate aldolase, class II: fbaA (CE91St63_05520), CE91St63_09090, CE91St63_24750, CE91St63_29850, CE91St63_30060, CE91St63_30800, CE91St63_31930, CE91St63_33130.
(6) D-Fructose 1,6-bisphosphate <=> D-Fructose 6-phosphate. D-Fructose 1,6-bisphosphate + H2O <=> D-Fructose 6-phosphate + Orthophosphate (R00762, EC 3.1.3.11). Catalysed by fructose-1,6-bisphosphatase III: fbp (CE91St63_24070).
(7) D-Fructose 6-phosphate + D-Glyceraldehyde 3-phosphate <=> D-Erythrose 4-phosphate + D-Xylulose 5-phosphate. Reaction R01067 (CE91St63_00380, CE91St63_00390, tkt_1, CE91St63_01660, CE91St63_12150, CE91St63_12160, CE91St63_12730, CE91St63_12740, CE91St63_30890, CE91St63_30900, CE91St63_30960, CE91St63_30970, CE91St63_31580, tkt_2, CE91St63_32750, CE91St63_32760), as in step 1 of module M00007.
(8) D-Erythrose 4-phosphate + Glycerone phosphate <=> Sedoheptulose 1,7-bisphosphate. Sedoheptulose 1,7-bisphosphate <=> Glycerone phosphate + D-Erythrose 4-phosphate (R01829, EC 4.1.2.13). Catalysed by fructose-bisphosphate aldolase, class II: fbaA, CE91St63_09090, CE91St63_24750, CE91St63_29850, CE91St63_30060, CE91St63_30800, CE91St63_31930, CE91St63_33130.
(9) From the product of step 7: D-Erythrose 4-phosphate + D-Fructose 6-phosphate <=> Sedoheptulose 7-phosphate + D-Glyceraldehyde 3-phosphate. Reaction R08575 (tal1_1), as in step 2 of module M00007.
(10) From the product of step 8: Sedoheptulose 1,7-bisphosphate <=> Sedoheptulose 7-phosphate. Reaction R01845. No gene is listed for this step.
(11) Sedoheptulose 7-phosphate + D-Glyceraldehyde 3-phosphate <=> D-Ribose 5-phosphate + D-Xylulose 5-phosphate. Reaction R01641 (CE91St63_00380, CE91St63_00390, tkt_1, CE91St63_01660, CE91St63_12150, CE91St63_12160, CE91St63_12730, CE91St63_12740, CE91St63_30890, CE91St63_30900, CE91St63_30960, CE91St63_30970, CE91St63_31580, tkt_2, CE91St63_32750, CE91St63_32760), as in step 3 of module M00007.
(12) D-Ribose 5-phosphate <=> D-Ribulose 5-phosphate. Reaction R01056 (CE91St63_31470, CE91St63_31720), as in step 5 of module M00007.
(13) From the product of step 11: D-Xylulose 5-phosphate <=> D-Ribulose 5-phosphate. Reaction R01529 (CE91St63_27370), as in step 4 of module M00007.
(14) D-Ribulose 5-phosphate <=> D-Ribulose 1,5-bisphosphate. Reaction R01523. No gene is listed for this step.

## Reductive acetyl-CoA pathway (Wood-Ljungdahl pathway) (module M00377, partly present)
(1) CO2 <=> CO. CO + H2O + 2 Oxidized ferredoxin <=> CO2 + 2 Reduced ferredoxin + 2 H+ (R07157, EC 1.2.7.4). Catalysed by anaerobic carbon-monoxide dehydrogenase iron sulfur subunit: CE91St63_07000; anaerobic carbon-monoxide dehydrogenase catalytic subunit: CE91St63_06990.
(2) From the substrate of step 1: CO2 <=> Formate. Reaction R00134 or R12754. No gene is listed for this step.
(3) Formate + Tetrahydrofolate <=> 10-Formyltetrahydrofolate. Tetrahydrofolate + Formate + ATP <=> ADP + Orthophosphate + 10-Formyltetrahydrofolate (R00943, EC 6.3.4.3). Catalysed by formate--tetrahydrofolate ligase: fhs (CE91St63_13410), CE91St63_17040.
(4) 10-Formyltetrahydrofolate <=> 5,10-Methenyltetrahydrofolate. 5,10-Methenyltetrahydrofolate + H2O <=> 10-Formyltetrahydrofolate + H+ (R01655, EC 3.5.4.9). Catalysed by methylenetetrahydrofolate dehydrogenase (NADP+) / methenyltetrahydrofolate cyclohydrolase: folD_1 (CE91St63_13430), folD_2 (CE91St63_17050).
(5) 5,10-Methenyltetrahydrofolate <=> 5,10-Methylenetetrahydrofolate. 5,10-Methylenetetrahydrofolate + NADP+ <=> 5,10-Methenyltetrahydrofolate + NADPH (R01220, EC 1.5.1.5). Catalysed by methylenetetrahydrofolate dehydrogenase (NADP+) / methenyltetrahydrofolate cyclohydrolase: folD_1, folD_2.
(6) 5,10-Methylenetetrahydrofolate <=> 5-Methyltetrahydrofolate. 5-Methyltetrahydrofolate + NAD+ <=> 5,10-Methylenetetrahydrofolate + NADH + H+ (R07168, EC 1.5.1.54). Catalysed by methylenetetrahydrofolate reductase (NADH): metF (CE91St63_16080).
(7) CO + 5-Methyltetrahydrofolate <=> Tetrahydrofolate + Acetyl-CoA. Reaction R02289 then R08433 or R10243. No gene is listed for this step.

## Formaldehyde assimilation, ribulose monophosphate pathway (module M00345, partly present)
(1) D-Ribulose 5-phosphate + Formaldehyde <=> D-arabino-Hex-3-ulose 6-phosphate. Reaction R05338. No gene is listed for this step.
(2) D-arabino-Hex-3-ulose 6-phosphate <=> D-Fructose 6-phosphate (R05339, EC 5.3.1.27). Catalysed by 6-phospho-3-hexuloisomerase: CE91St63_02380, CE91St63_31180.
(3) D-Fructose 6-phosphate <=> D-Fructose 1,6-bisphosphate. ATP + D-Fructose 6-phosphate <=> ADP + D-Fructose 1,6-bisphosphate (R00756, EC 2.7.1.11). Catalysed by 6-phosphofructokinase 1: pfkA (CE91St63_03760); ATP-dependent phosphofructokinase / diphosphate-dependent phosphofructokinase: pfkA3 (CE91St63_01590), pfp_1 (CE91St63_06890), pfp_2 (CE91St63_07020).
(4) D-Fructose 1,6-bisphosphate <=> D-Glyceraldehyde 3-phosphate. Reaction R01068 (fbaA, CE91St63_09090, CE91St63_24750, CE91St63_29850, CE91St63_30060, CE91St63_30800, CE91St63_31930, CE91St63_33130), as in step 5 of module M00165.

## Further reactions
- Acetyl-CoA <=> Malonyl-CoA. ATP + Acetyl-CoA + HCO3- <=> ADP + Orthophosphate + Malonyl-CoA (R00742, EC 6.4.1.2). Catalysed by acetyl-CoA carboxylase, biotin carboxylase subunit: accC (CE91St63_29390); acetyl-CoA carboxylase biotin carboxyl carrier protein: accB (CE91St63_29410).
- Fumarate <=> (S)-Malate. (S)-Malate <=> Fumarate + H2O (R01082, EC 4.2.1.2). Catalysed by fumarate hydratase subunit alpha: fumA (CE91St63_00270); fumarate hydratase subunit beta: fumA' (CE91St63_00280).
- 2-Hydroxymuconate <=> gamma-Oxalocrotonate (R03966, EC 5.3.2.6). Catalysed by 4-oxalocrotonate tautomerase: CE91St63_34960.
- Acetaldehyde <=> Acetyl-CoA. Acetaldehyde + CoA + NAD+ <=> Acetyl-CoA + NADH + H+ (R00228, EC 1.2.1.10). Catalysed by acetaldehyde dehydrogenase / alcohol dehydrogenase: adhE1 (CE91St63_05360).
- 2-Hydroxy-5-methyl-cis,cis-muconate <=> 2-Oxo-5-methyl-cis-muconate (R05389, EC 5.3.2.6). Catalysed by 4-oxalocrotonate tautomerase: CE91St63_34960.
- Acetyl-CoA <=> Pyruvate. 2 Reduced ferredoxin + Acetyl-CoA + CO2 + 2 H+ <=> 2 Oxidized ferredoxin + Pyruvate + CoA (R01196, EC 1.2.7.1). Catalysed by pyruvate ferredoxin oxidoreductase beta subunit: CE91St63_20500; pyruvate ferredoxin oxidoreductase gamma subunit: CE91St63_20530; pyruvate-ferredoxin/flavodoxin oxidoreductase: nifJ2 (CE91St63_07070).
- Acetyl-CoA <=> Pyruvate. Pyruvate + CoA + Oxidized flavodoxin <=> Acetyl-CoA + CO2 + Reduced flavodoxin (R10866, EC 1.2.8.1). Catalysed by pyruvate-ferredoxin/flavodoxin oxidoreductase: nifJ2.
- Pyruvate <=> Phosphoenolpyruvate. ATP + Pyruvate + Orthophosphate <=> AMP + Phosphoenolpyruvate + Diphosphate (R00206, EC 2.7.9.1). Catalysed by pyruvate, orthophosphate dikinase: ppdK (CE91St63_07250).
- Succinate <=> Succinyl-CoA. ATP + Succinate + CoA <=> ADP + Orthophosphate + Succinyl-CoA (R00405, EC 6.2.1.5). Catalysed by succinyl-CoA synthetase alpha subunit: CE91St63_27740; succinyl-CoA synthetase beta subunit: sucC (CE91St63_27750).
- 2-Oxoglutarate <=> Isocitrate. Isocitrate + NADP+ <=> 2-Oxoglutarate + CO2 + NADPH + H+ (R00267, EC 1.1.1.42). Catalysed by isocitrate dehydrogenase: CE91St63_16910.
- Isocitrate <=> cis-Aconitate. Isocitrate <=> cis-Aconitate + H2O (R01900, EC 4.2.1.3). Catalysed by aconitate hydratase: CE91St63_35300.
- cis-Aconitate <=> Citrate. Citrate <=> cis-Aconitate + H2O (R01325, EC 4.2.1.3). Catalysed by aconitate hydratase: CE91St63_35300.
- Oxaloacetate + Acetyl-CoA <=> Citrate. Citrate + CoA <=> Acetyl-CoA + H2O + Oxaloacetate (R00351, EC 2.3.3.1, 2.3.3.3, 2.3.3.5). Catalysed by citrate synthase: CE91St63_00840; citrate (Re)-synthase: CE91St63_16890.
- Isocitrate <=> Oxalosuccinate. Isocitrate + NADP+ <=> Oxalosuccinate + NADPH + H+ (R01899, EC 1.1.1.42). Catalysed by isocitrate dehydrogenase: CE91St63_16910.
- Oxalosuccinate <=> 2-Oxoglutarate. Oxalosuccinate <=> 2-Oxoglutarate + CO2 (R00268, EC 1.1.1.42). Catalysed by isocitrate dehydrogenase: CE91St63_16910.
- 2-Oxoglutarate <=> L-Glutamate. L-Glutamate + NADP+ + H2O <=> 2-Oxoglutarate + Ammonia + NADPH + H+ (R00248, EC 1.4.1.13, 1.4.1.3, 1.4.1.4). Catalysed by glutamate dehydrogenase (NAD(P)+): CE91St63_27220; glutamate dehydrogenase (NADP+): gdhA (CE91St63_21000); glutamate synthase (NADPH) large chain: CE91St63_13070; glutamate synthase (NADPH) small chain: gltD (CE91St63_13080), aspB (CE91St63_17090).
- Glycine <=> L-Serine. 5,10-Methylenetetrahydrofolate + Glycine + H2O <=> Tetrahydrofolate + L-Serine (R00945, EC 2.1.2.1). Catalysed by glycine hydroxymethyltransferase: glyA (CE91St63_22400).
- Hydroxypyruvate <=> D-Glycerate. D-Glycerate + NAD+ <=> Hydroxypyruvate + NADH + H+ (R01388, EC 1.1.1.29). Catalysed by glycerate dehydrogenase: CE91St63_27070.
- D-Glycerate <=> 2-Phospho-D-glycerate. D-Glycerate + ATP <=> 2-Phospho-D-glycerate + ADP (R08572, EC 2.7.1.165). Catalysed by glycerate 2-kinase: garK (CE91St63_27120).
- 2-Phospho-D-glycerate <=> Phosphoenolpyruvate. 2-Phospho-D-glycerate <=> Phosphoenolpyruvate + H2O (R00658, EC 4.2.1.11). Catalysed by enolase 1/2/3: eno (CE91St63_09010).
- Phenylacetic acid <=> Phenylacetyl-CoA. ATP + Phenylacetic acid + CoA <=> AMP + Diphosphate + Phenylacetyl-CoA (R02539, EC 6.2.1.30). Catalysed by phenylacetate-CoA ligase: paaK-1 (CE91St63_10820), paaK (CE91St63_10860), CE91St63_24030.
- D-Galactonate <=> 2-Dehydro-3-deoxy-D-galactonate. D-Galactonate <=> 2-Dehydro-3-deoxy-D-galactonate + H2O (R03033, EC 4.2.1.6). Catalysed by galactonate dehydratase: dgoA (CE91St63_02580).
- L-Aspartate <=> 4-Phospho-L-aspartate. ATP + L-Aspartate <=> ADP + 4-Phospho-L-aspartate (R00480, EC 2.7.2.4). Catalysed by aspartate kinase: CE91St63_18030, CE91St63_23960.
- 4-Phospho-L-aspartate <=> L-Aspartate 4-semialdehyde. L-Aspartate 4-semialdehyde + Orthophosphate + NADP+ <=> 4-Phospho-L-aspartate + NADPH + H+ (R02291, EC 1.2.1.11). Catalysed by aspartate-semialdehyde dehydrogenase: asd (CE91St63_19040).
- L-Xylulose 5-phosphate <=> L-Ribulose 5-phosphate. L-Ribulose 5-phosphate <=> L-Xylulose 5-phosphate (R03244, EC 5.1.3.22). Catalysed by L-ribulose-5-phosphate 3-epimerase: CE91St63_33390.
- L-Ribulose 5-phosphate <=> D-Xylulose 5-phosphate (R05850, EC 5.1.3.4). Catalysed by L-ribulose-5-phosphate 4-epimerase: araD_1 (CE91St63_31760), araD_2 (CE91St63_33420).
- 2-Dehydro-3-deoxy-6-phospho-D-gluconate <=> Pyruvate + D-Glyceraldehyde 3-phosphate. 2-Dehydro-3-deoxy-6-phospho-D-gluconate <=> D-Glyceraldehyde 3-phosphate + Pyruvate (R05605, EC 4.1.2.14). Catalysed by 2-dehydro-3-deoxyphosphogluconate aldolase / (4S)-4-hydroxy-2-oxoglutarate aldolase: CE91St63_02570, CE91St63_13660.
- Oxaloacetate <=> Phosphoenolpyruvate. ATP + Oxaloacetate <=> ADP + Phosphoenolpyruvate + CO2 (R00341, EC 4.1.1.49). Catalysed by phosphoenolpyruvate carboxykinase (ATP): pckA (CE91St63_26280).
- Acetaldehyde <=> Acetate. Acetaldehyde + NAD+ + H2O <=> Acetate + NADH + H+ (R00710, EC 1.2.1.3). Catalysed by aldehyde dehydrogenase (NAD+): CE91St63_26390.
- Acetate <=> Acetyl-CoA. ATP + Acetate + CoA <=> ADP + Acetyl-CoA + Orthophosphate (R00229, EC 6.2.1.13). Catalysed by acetate---CoA ligase (ADP-forming) subunit beta: CE91St63_20480.
- Glycolate <=> Glyoxylate. Glycolate + NAD+ <=> Glyoxylate + NADH + H+ (R00717, EC 1.1.1.29). Catalysed by glycerate dehydrogenase: CE91St63_27070.
- Pyruvate <=> Phosphoenolpyruvate. ATP + Pyruvate <=> ADP + Phosphoenolpyruvate (R00200, EC 2.7.1.40). Catalysed by pyruvate kinase: pyk (CE91St63_16520).
- Pyruvate <=> Acetyl-CoA. Pyruvate + CoA + NAD+ <=> Acetyl-CoA + CO2 + NADH + H+ (R00209, EC 1.2.1.104). Catalysed by dihydrolipoyl dehydrogenase: CE91St63_09410, acoL (CE91St63_13400), CE91St63_30780; pyruvate dehydrogenase E2 component (dihydrolipoyllysine-residue acetyltransferase): pdhC (CE91St63_30790).
- Pyruvate <=> Acetyl-CoA. Acetyl-CoA + Formate <=> CoA + Pyruvate (R00212, EC 2.3.1.54). Catalysed by formate C-acetyltransferase: pflB (CE91St63_02620), plfB (CE91St63_22320).
- L-Glutamate <=> L-Glutamine. 2 L-Glutamate + NADP+ <=> L-Glutamine + 2-Oxoglutarate + NADPH + H+ (R00114, EC 1.4.1.13). Catalysed by glutamate synthase (NADPH) large chain: CE91St63_13070; glutamate synthase (NADPH) small chain: gltD, aspB.
- L-Glutamate <=> 2-Oxoglutarate. L-Glutamate + NAD+ + H2O <=> 2-Oxoglutarate + Ammonia + NADH + H+ (R00243, EC 1.4.1.3). Catalysed by glutamate dehydrogenase (NAD(P)+): CE91St63_27220.
- 2-Oxoglutarate <=> Succinyl-CoA. 2-Oxoglutarate + CoA + NAD+ <=> Succinyl-CoA + CO2 + NADH + H+ (R08549, EC 1.2.1.105). Catalysed by dihydrolipoyl dehydrogenase: CE91St63_09410, acoL, CE91St63_30780.
- L-Glutamate <=> L-Glutamyl-tRNA(Glu). tRNA(Glu) + L-Glutamate + ATP <=> L-Glutamyl-tRNA(Glu) + Diphosphate + AMP (R05578, EC 6.1.1.17). Catalysed by glutamyl-tRNA synthetase: gltX (CE91St63_14130).
- Porphobilinogen <=> Hydroxymethylbilane. 4 Porphobilinogen + H2O <=> Hydroxymethylbilane + 4 Ammonia (R00084, EC 2.5.1.61). Catalysed by hydroxymethylbilane synthase: hemC (CE91St63_25700).
- Hydroxymethylbilane <=> Uroporphyrinogen III. Hydroxymethylbilane <=> Uroporphyrinogen III + H2O (R03165, EC 4.2.1.75). Catalysed by uroporphyrinogen III methyltransferase / synthase: CE91St63_25690.
- Uroporphyrinogen III <=> Precorrin 2. 2 S-Adenosyl-L-methionine + Uroporphyrinogen III <=> 2 S-Adenosyl-L-homocysteine + Precorrin 2 (R03194, EC 2.1.1.107). Catalysed by uroporphyrinogen III methyltransferase / synthase: CE91St63_25690.
- 3-Phospho-D-glycerate <=> 3-Phosphonooxypyruvate. 3-Phospho-D-glycerate + NAD+ <=> 3-Phosphonooxypyruvate + NADH + H+ (R01513, EC 1.1.1.95). Catalysed by D-3-phosphoglycerate dehydrogenase / 2-oxoglutarate reductase: CE91St63_02470, CE91St63_02560, CE91St63_05500, CE91St63_14530, CE91St63_28410, CE91St63_33210, CE91St63_33230.
- Glycerone phosphate <=> Methylglyoxal. Glycerone phosphate <=> Methylglyoxal + Orthophosphate (R01016, EC 4.2.3.3). Catalysed by methylglyoxal synthase: mgsA_1 (CE91St63_17510), mgsA_2 (CE91St63_18960).
- D-Fructose 6-phosphate <=> D-Fructose 1,6-bisphosphate. Diphosphate + D-Fructose 6-phosphate <=> Orthophosphate + D-Fructose 1,6-bisphosphate (R00764, EC 2.7.1.90). Catalysed by ATP-dependent phosphofructokinase / diphosphate-dependent phosphofructokinase: pfkA3, pfp_1, pfp_2.
- D-Fructose 6-phosphate <=> D-Fructose 1,6-bisphosphate. ADP + D-Fructose 6-phosphate <=> AMP + D-Fructose 1,6-bisphosphate (R05805, EC 2.7.1.146). Catalysed by ADP-dependent phosphofructokinase/glucokinase: CE91St63_33110.
- D-Ribose 5-phosphate <=> 5-Phospho-alpha-D-ribose 1-diphosphate. ATP + D-Ribose 5-phosphate <=> AMP + 5-Phospho-alpha-D-ribose 1-diphosphate (R01049, EC 2.7.6.1). Catalysed by ribose-phosphate pyrophosphokinase: CE91St63_01270, CE91St63_14550.
- Glutaconyl-1-CoA <=> Crotonoyl-CoA. Glutaconyl-1-CoA <=> Crotonoyl-CoA + CO2 (R03028, EC 1.3.8.6, 7.2.4.5). Catalysed by carboxybiotin decarboxylase: CE91St63_18800; glutaconyl-CoA/methylmalonyl-CoA decarboxylase subunit gamma: CE91St63_18810.
- D-Lysine <=> 6-Amino-2-oxohexanoate. D-Lysine + 2-Oxo acid <=> 6-Amino-2-oxohexanoate + D-Amino acid (R02851, EC 2.6.1.21). Catalysed by D-alanine transaminase: CE91St63_00860.
- L-Serine <=> O-Acetyl-L-serine. L-Serine + Acetyl-CoA <=> O-Acetyl-L-serine + CoA (R00586, EC 2.3.1.30). Catalysed by serine O-acetyltransferase: CE91St63_20920.
- Hydrogen sulfide + O-Acetyl-L-serine <=> Acetate + L-Cysteine. O-Acetyl-L-serine + Hydrogen sulfide <=> L-Cysteine + Acetate (R00897, EC 2.5.1.47). Catalysed by cysteine synthase: CE91St63_07350, cysK (CE91St63_11070).
- L-Serine <=> 5,10-Methylenetetrahydromethanopterin. L-Serine + 5,6,7,8-Tetrahydromethanopterin <=> 5,10-Methylenetetrahydromethanopterin + Glycine + H2O (R09099, EC 2.1.2.1). Catalysed by glycine hydroxymethyltransferase: glyA.
- 2-Phospho-D-glycerate <=> 3-Phospho-D-glycerate (R01518, EC 5.4.2.12). Catalysed by 2,3-bisphosphoglycerate-independent phosphoglycerate mutase: gpmI (CE91St63_16490); 2,3-bisphosphoglycerate-independent phosphoglycerate mutase: CE91St63_23970.
- alpha-D-Glucose 6-phosphate <=> beta-D-Fructose 6-phosphate (R02740, EC 5.3.1.9). Catalysed by glucose-6-phosphate isomerase: pgi; glucose-6-phosphate isomerase, archaeal: CE91St63_13620.
- 4-Hydroxybenzoate <=> Phenol. 4-Hydroxybenzoate <=> Phenol + CO2 (R01238, EC 4.1.1.61). Catalysed by flavin prenyltransferase: CE91St63_05920.
- Methylitaconate <=> 2,3-Dimethylmaleate (R03070, EC 5.3.3.6). Catalysed by methylitaconate Delta-isomerase: CE91St63_12800.
- S-(Hydroxymethyl)glutathione <=> S-Formylglutathione. S-(Hydroxymethyl)glutathione + NAD+ <=> S-Formylglutathione + NADH + H+ (R06983, EC 1.1.1.284). Catalysed by S-(hydroxymethyl)glutathione dehydrogenase / alcohol dehydrogenase: CE91St63_02790.
- Methylamine <=> N-Methyl-L-glutamate. Methylamine + L-Glutamate <=> Ammonia + N-Methyl-L-glutamate (R01586, EC 2.1.1.21). Catalysed by methylamine---glutamate N-methyltransferase subunit C: CE91St63_15120.
- L-Aspartate 4-semialdehyde <=> (2S,4S)-4-Hydroxy-2,3,4,5-tetrahydrodipicolinate. L-Aspartate 4-semialdehyde + Pyruvate <=> (2S,4S)-4-Hydroxy-2,3,4,5-tetrahydrodipicolinate + H2O (R10147, EC 4.3.3.7). Catalysed by 4-hydroxy-tetrahydrodipicolinate synthase: dapA_1 (CE91St63_24090).
- Xanthine <=> Urate. Xanthine + NAD+ + H2O <=> Urate + NADH + H+ (R02103, EC 1.17.1.4). Catalysed by xanthine dehydrogenase molybdenum-binding subunit: CE91St63_11260; xanthine dehydrogenase FAD-binding subunit: CE91St63_11270; xanthine dehydrogenase iron-sulfur-binding subunit: xdhC2 (CE91St63_11280).
- (S)-Allantoin <=> Allantoate. (S)-Allantoin + H2O <=> Allantoate (R02425, EC 3.5.2.5). Catalysed by allantoinase: CE91St63_15250, CE91St63_15270, allB (CE91St63_32950).
- Ammonia <=> L-Glutamine. ATP + L-Glutamate + Ammonia <=> ADP + Orthophosphate + L-Glutamine (R00253, EC 6.3.1.2). Catalysed by glutamine synthetase: CE91St63_28590, CE91St63_30050.
- (S)-Ureidoglycolate <=> Oxalureate. (S)-Ureidoglycolate + NAD+ <=> Oxalureate + NADH + H+ (R02935, EC 1.1.1.350). Catalysed by ureidoglycolate dehydrogenase (NAD+): allD (CE91St63_15320).
- (S)-Ureidoglycolate <=> Oxalureate. (S)-Ureidoglycolate + NADP+ <=> Oxalureate + NADPH + H+ (R02936, EC 1.1.1.154). Catalysed by ureidoglycolate dehydrogenase (NAD+): allD.
- Allantoate <=> (S)-Ureidoglycine. Allantoate + H2O <=> (S)-Ureidoglycine + Ammonia + CO2 (R02423, EC 3.5.3.9). Catalysed by allantoate deiminase: CE91St63_15370, CE91St63_15400.
- (S)-Ureidoglycine <=> (S)-Ureidoglycolate. (S)-Ureidoglycine + H2O <=> (S)-Ureidoglycolate + Ammonia (R05554, EC 3.5.3.26). Catalysed by (S)-ureidoglycine aminohydrolase: CE91St63_15300.
- (S)-Allantoin <=> (R)(-)-Allantoin (R03925, EC 5.1.99.3). Catalysed by allantoin racemase: CE91St63_20630.
- Dimethyl sulfide <=> Dimethyl sulfoxide. Dimethyl sulfide + Menaquinone + H2O <=> Dimethyl sulfoxide + Menaquinol (R09501, EC 1.8.5.3). Catalysed by anaerobic dimethyl sulfoxide reductase subunit B: CE91St63_05570.
- Acrylic acid <=> Acrylamide. Acrylic acid + Ammonia <=> Acrylamide + H2O (R05551, EC 3.5.1.4). Catalysed by amidase: CE91St63_10030.
- 3'-Phosphoadenylyl sulfate <=> Adenylyl sulfate. 3'-Phosphoadenylyl sulfate + H2O <=> Adenylyl sulfate + Orthophosphate (R00508, EC 3.1.3.7). Catalysed by bifunctional oligoribonuclease and PAP phosphatase NrnA: CE91St63_15650.
- Carbamoyl phosphate <=> Ammonia + CO2. ATP + Ammonia + HCO3- <=> ADP + Carbamoyl phosphate + H2O (R00150, EC 2.7.2.2). Catalysed by carbamate kinase: yqeA (CE91St63_11370), arcC-4 (CE91St63_15340), CE91St63_26710.
- Ethanol <=> Acetaldehyde. Ethanol + NADP+ <=> Acetaldehyde + NADPH + H+ (R00746, EC 1.1.1.2). Catalysed by alcohol dehydrogenase (NADP+): CE91St63_30380.
- Ethanol <=> Acetaldehyde. Ethanol + NAD+ <=> Acetaldehyde + NADH + H+ (R00754, EC 1.1.1.1). Catalysed by alcohol dehydrogenase: CE91St63_02050; S-(hydroxymethyl)glutathione dehydrogenase / alcohol dehydrogenase: CE91St63_02790; acetaldehyde dehydrogenase / alcohol dehydrogenase: adhE1.
- D-Fructose 1-phosphate <=> Glycerone phosphate. D-Fructose 1-phosphate <=> Glycerone phosphate + D-Glyceraldehyde (R02568, EC 4.1.2.13). Catalysed by fructose-bisphosphate aldolase, class II: fbaA, CE91St63_09090, CE91St63_24750, CE91St63_29850, CE91St63_30060, CE91St63_30800, CE91St63_31930, CE91St63_33130.
- alpha-D-Glucose <=> beta-D-Glucose (R01602, EC 5.1.3.3). Catalysed by aldose 1-epimerase: galM (CE91St63_00300), CE91St63_04200, CE91St63_22630.
- beta-D-Glucose <=> beta-D-Glucose 6-phosphate. ATP + beta-D-Glucose <=> ADP + beta-D-Glucose 6-phosphate (R01600, EC 2.7.1.2). Catalysed by glucokinase: glcK (CE91St63_24210).
- beta-D-Glucose <=> beta-D-Glucose 6-phosphate. beta-D-Glucose + ADP <=> beta-D-Glucose 6-phosphate + AMP (R09086, EC 2.7.1.147). Catalysed by ADP-dependent phosphofructokinase/glucokinase: CE91St63_33110.
- alpha-D-Glucose <=> alpha-D-Glucose 6-phosphate. ATP + alpha-D-Glucose <=> ADP + alpha-D-Glucose 6-phosphate (R01786, EC 2.7.1.2). Catalysed by glucokinase: glcK.
- alpha-D-Glucose <=> alpha-D-Glucose 6-phosphate. alpha-D-Glucose + ADP <=> alpha-D-Glucose 6-phosphate + AMP (R09085, EC 2.7.1.147). Catalysed by ADP-dependent phosphofructokinase/glucokinase: CE91St63_33110.
- D-Glucose 1-phosphate <=> alpha-D-Glucose 6-phosphate (R00959, EC 5.4.2.2). Catalysed by phosphoglucomutase: CE91St63_01400.
- Butanal <=> Butanoyl-CoA. Butanal + CoA + NAD+ <=> Butanoyl-CoA + NADH + H+ (R01172, EC 1.2.1.10). Catalysed by acetaldehyde dehydrogenase / alcohol dehydrogenase: adhE1.
- myo-Inositol <=> 2,4,6/3,5-Pentahydroxycyclohexanone. myo-Inositol + NAD+ <=> 2,4,6/3,5-Pentahydroxycyclohexanone + NADH + H+ (R01183, EC 1.1.1.18). Catalysed by myo-inositol 2-dehydrogenase / D-chiro-inositol 1-dehydrogenase: CE91St63_12620, CE91St63_12640.
- 2-Deoxy-5-keto-D-gluconic acid <=> 2-Deoxy-5-keto-D-gluconic acid 6-phosphate. 2-Deoxy-5-keto-D-gluconic acid + ATP <=> 2-Deoxy-5-keto-D-gluconic acid 6-phosphate + ADP (R05661, EC 2.7.1.92). Catalysed by 5-dehydro-2-deoxygluconokinase: CE91St63_04190.
- Benzoyl phosphate <=> Benzoate. Benzoyl phosphate + H2O <=> Benzoate + Orthophosphate (R01421, EC 3.6.1.7). Catalysed by acylphosphatase: acyP (CE91St63_26520).
- O-Phospho-L-homoserine <=> L-Threonine. O-Phospho-L-homoserine + H2O <=> L-Threonine + Orthophosphate (R01466, EC 4.2.3.1). Catalysed by threonine synthase: thrC (CE91St63_26300).
- L-Threonine <=> Glycine. L-Threonine <=> Glycine + Acetaldehyde (R00751, EC 4.1.2.48). Catalysed by threonine aldolase: CE91St63_05840.
- L-Homoserine <=> L-Aspartate 4-semialdehyde. L-Homoserine + NAD+ <=> L-Aspartate 4-semialdehyde + NADH + H+ (R01773, EC 1.1.1.3). Catalysed by homoserine dehydrogenase: CE91St63_21880, CE91St63_23980.
- L-Homoserine <=> L-Aspartate 4-semialdehyde. L-Homoserine + NADP+ <=> L-Aspartate 4-semialdehyde + NADPH + H+ (R01775, EC 1.1.1.3). Catalysed by homoserine dehydrogenase: CE91St63_21880, CE91St63_23980.
- L-Homoserine <=> O-Succinyl-L-homoserine. Succinyl-CoA + L-Homoserine <=> CoA + O-Succinyl-L-homoserine (R01777, EC 2.3.1.46). Catalysed by homoserine O-succinyltransferase/O-acetyltransferase: metA (CE91St63_20420).
- L-Rhamnulose <=> L-Rhamnulose 1-phosphate. ATP + L-Rhamnulose <=> ADP + L-Rhamnulose 1-phosphate (R03014, EC 2.7.1.5). Catalysed by rhamnulokinase: rhaB_1 (CE91St63_30400), CE91St63_31680, rhaB_2 (CE91St63_31920), rhaB_3 (CE91St63_31940).
- L-Rhamnulose 1-phosphate <=> (S)-Lactaldehyde + Glycerone phosphate. L-Rhamnulose 1-phosphate <=> Glycerone phosphate + (S)-Lactaldehyde (R02263, EC 4.1.2.19). Catalysed by rhamnulose-1-phosphate aldolase: rhaD (CE91St63_31690).
- 6-Hydroxyhexanoic acid <=> Adipate semialdehyde. 6-Hydroxyhexanoic acid + NADP+ <=> Adipate semialdehyde + NADPH + H+ (R05231, EC 1.1.1.2). Catalysed by alcohol dehydrogenase (NADP+): CE91St63_30380.
- N-Succinyl-LL-2,6-diaminoheptanedioate <=> LL-2,6-Diaminoheptanedioate. N-Succinyl-LL-2,6-diaminoheptanedioate + H2O <=> Succinate + LL-2,6-Diaminoheptanedioate (R02734, EC 3.5.1.18). Catalysed by succinyl-diaminopimelate desuccinylase: CE91St63_20660, CE91St63_31290, CE91St63_32170.
- LL-2,6-Diaminoheptanedioate <=> meso-2,6-Diaminoheptanedioate (R02735, EC 5.1.1.7). Catalysed by diaminopimelate epimerase: dapF_1 (CE91St63_09490), dapF_2 (CE91St63_28570).
- meso-2,6-Diaminoheptanedioate <=> L-Lysine. meso-2,6-Diaminoheptanedioate <=> L-Lysine + CO2 (R00451, EC 4.1.1.20). Catalysed by diaminopimelate decarboxylase: lysA (CE91St63_16550).
- L-Fucose <=> L-Fuculose (R03163, EC 5.3.1.25, 5.3.1.3). Catalysed by L-fucose/D-arabinose isomerase: CE91St63_31890, fucI (CE91St63_31980).
- L-Fuculose 1-phosphate <=> (S)-Lactaldehyde + Glycerone phosphate. L-Fuculose 1-phosphate <=> Glycerone phosphate + (S)-Lactaldehyde (R02262, EC 4.1.2.17). Catalysed by L-fuculose-phosphate aldolase: CE91St63_30360, CE91St63_31660, CE91St63_31900, CE91St63_32000, CE91St63_33220, CE91St63_33980.
- D-Fructose <=> D-Fructose 1-phosphate. Protein N(pi)-phospho-L-histidine + D-Fructose <=> Protein histidine + D-Fructose 1-phosphate (R03232, EC 2.7.1.202). Catalysed by fructose PTS system EIIBC or EIIC component: fruABC (CE91St63_11110).
- D-Allose 6-phosphate <=> D-Allulose 6-phosphate (R09030, EC 5.3.1.6). Catalysed by ribose 5-phosphate isomerase B: CE91St63_31470, CE91St63_31720.
- 3-Hydroxy-3-(4-methylpent-3-en-1-yl)glutaryl-CoA <=> 7-Methyl-3-oxo-6-octenoyl-CoA. 3-Hydroxy-3-(4-methylpent-3-en-1-yl)glutaryl-CoA <=> 7-Methyl-3-oxo-6-octenoyl-CoA + Acetate (R08090, EC 4.1.3.4). Catalysed by hydroxymethylglutaryl-CoA lyase: CE91St63_12780.
- O-Phospho-L-serine <=> 3-Phosphonooxypyruvate. O-Phospho-L-serine + 2-Oxoglutarate <=> 3-Phosphonooxypyruvate + L-Glutamate (R04173, EC 2.6.1.52). Catalysed by phosphoserine aminotransferase: CE91St63_14520.
- 2,3,4,5-Tetrahydrodipicolinate <=> (2S,4S)-4-Hydroxy-2,3,4,5-tetrahydrodipicolinate. 2,3,4,5-Tetrahydrodipicolinate + NAD+ + H2O <=> (2S,4S)-4-Hydroxy-2,3,4,5-tetrahydrodipicolinate + NADH + H+ (R04198, EC 1.17.1.8). Catalysed by 4-hydroxy-tetrahydrodipicolinate reductase: dapB_1 (CE91St63_24080), dapB_2 (CE91St63_26920).
- 2,3,4,5-Tetrahydrodipicolinate <=> (2S,4S)-4-Hydroxy-2,3,4,5-tetrahydrodipicolinate. 2,3,4,5-Tetrahydrodipicolinate + NADP+ + H2O <=> (2S,4S)-4-Hydroxy-2,3,4,5-tetrahydrodipicolinate + NADPH + H+ (R04199, EC 1.17.1.8). Catalysed by 4-hydroxy-tetrahydrodipicolinate reductase: dapB_1, dapB_2.
- N-Succinyl-LL-2,6-diaminoheptanedioate <=> N-Succinyl-2-L-amino-6-oxoheptanedioate. N-Succinyl-LL-2,6-diaminoheptanedioate + 2-Oxoglutarate <=> N-Succinyl-2-L-amino-6-oxoheptanedioate + L-Glutamate (R04475, EC 2.6.1.17). Catalysed by acetylornithine/N-succinyldiaminopimelate aminotransferase: argD (CE91St63_10360), CE91St63_16160.
- Chloroacetaldehyde <=> Chloroacetic acid. Chloroacetaldehyde + NAD+ + H2O <=> Chloroacetic acid + NADH + H+ (R05286, EC 1.2.1.3). Catalysed by aldehyde dehydrogenase (NAD+): CE91St63_26390.
- trans-3-Chloro-2-propene-1-ol <=> trans-3-Chloroallyl aldehyde. trans-3-Chloro-2-propene-1-ol + NAD+ <=> trans-3-Chloroallyl aldehyde + NADH + H+ (R05233, EC 1.1.1.1). Catalysed by alcohol dehydrogenase: CE91St63_02050; S-(hydroxymethyl)glutathione dehydrogenase / alcohol dehydrogenase: CE91St63_02790; acetaldehyde dehydrogenase / alcohol dehydrogenase: adhE1.
- trans-3-Chloroallyl aldehyde <=> trans-3-Chloroacrylic acid. trans-3-Chloroallyl aldehyde + H2O <=> trans-3-Chloroacrylic acid + 2 H+ (R05237, EC 1.2.1.3). Catalysed by aldehyde dehydrogenase (NAD+): CE91St63_26390.
- cis-3-Chloro-2-propene-1-ol <=> cis-3-Chloroallyl aldehyde. cis-3-Chloro-2-propene-1-ol + NAD+ <=> cis-3-Chloroallyl aldehyde + NADH + H+ (R05234, EC 1.1.1.1). Catalysed by alcohol dehydrogenase: CE91St63_02050; S-(hydroxymethyl)glutathione dehydrogenase / alcohol dehydrogenase: CE91St63_02790; acetaldehyde dehydrogenase / alcohol dehydrogenase: adhE1.
- cis-3-Chloroallyl aldehyde <=> cis-3-Chloroacrylic acid. cis-3-Chloroallyl aldehyde + H2O <=> cis-3-Chloroacrylic acid + 2 H+ (R05238, EC 1.2.1.3). Catalysed by aldehyde dehydrogenase (NAD+): CE91St63_26390.
- 1-Hydroxymethylnaphthalene <=> 1-Naphthaldehyde. 1-Hydroxymethylnaphthalene + NAD+ <=> 1-Naphthaldehyde + NADH + H+ (R06917, EC 1.1.1.1). Catalysed by alcohol dehydrogenase: CE91St63_02050; S-(hydroxymethyl)glutathione dehydrogenase / alcohol dehydrogenase: CE91St63_02790; acetaldehyde dehydrogenase / alcohol dehydrogenase: adhE1.
- (2-Naphthyl)methanol <=> 2-Naphthaldehyde. (2-Naphthyl)methanol + NAD+ <=> 2-Naphthaldehyde + NADH + H+ (R06927, EC 1.1.1.1). Catalysed by alcohol dehydrogenase: CE91St63_02050; S-(hydroxymethyl)glutathione dehydrogenase / alcohol dehydrogenase: CE91St63_02790; acetaldehyde dehydrogenase / alcohol dehydrogenase: adhE1.
- 2-Phenylacetamide <=> Phenylacetic acid. 2-Phenylacetamide + H2O <=> Phenylacetic acid + Ammonia (R02540, EC 3.5.1.4). Catalysed by amidase: CE91St63_10030.
- Benzamide <=> Benzoate. Benzamide + H2O <=> Benzoate + Ammonia (R05590, EC 3.5.1.4). Catalysed by amidase: CE91St63_10030.
- 2,4-Diamino-6-nitrotoluene <=> 2,4-Diamino-6-hydroxylaminotoluene (R08034, EC 1.2.7.1, 1.2.7.4). Catalysed by pyruvate ferredoxin oxidoreductase beta subunit: CE91St63_20500; pyruvate ferredoxin oxidoreductase gamma subunit: CE91St63_20530; anaerobic carbon-monoxide dehydrogenase iron sulfur subunit: CE91St63_07000; anaerobic carbon-monoxide dehydrogenase catalytic subunit: CE91St63_06990.
- 1D-chiro-Inositol <=> 1-Keto-D-chiro-inositol. 1D-chiro-Inositol + NAD+ <=> 1-Keto-D-chiro-inositol + NADH + H+ (R09951, EC 1.1.1.369). Catalysed by myo-inositol 2-dehydrogenase / D-chiro-inositol 1-dehydrogenase: CE91St63_12620, CE91St63_12640.

## Other genes on the map
- fucU (CE91St63_19750): fucose isomerase [K02431; EC 5.1.3.29]

## Modules complete in this genome
- Pentose phosphate pathway, non-oxidative phase, fructose-6P => ribose-5P (M00007)
- Phosphate acetyltransferase-acetate kinase pathway, acetyl-CoA => acetate (M00579)

## Related pathways
- Glycolysis / Gluconeogenesis; Citrate cycle (TCA cycle); Pentose phosphate pathway; Fructose and mannose metabolism; Ascorbate and aldarate metabolism; Purine metabolism; Glycine, serine and threonine metabolism; Lysine biosynthesis; Lysine degradation; Tyrosine metabolism; Phenylalanine metabolism; Benzoate degradation; Phosphonate and phosphinate metabolism; Inositol phosphate metabolism; Pyruvate metabolism; Chloroalkane and chloroalkene degradation; Naphthalene degradation; Aminobenzoate degradation; Glyoxylate and dicarboxylate metabolism; Nitrotoluene degradation; Styrene degradation; Methane metabolism; Carbon fixation by Calvin cycle; Other carbon fixation pathways; Vitamin B6 metabolism; Nicotinate and nicotinamide metabolism; Nitrogen metabolism; Sulfur metabolism
